AGORA2 Enterococcus faecium A17 Sv1: Nucleotide interconversion
Organism: Enterococcus faecium A17 Sv1
57 reactions and 31 genes.

- AMP + ATP <=> 2 ADP in the cytosol. Adenylate Kinase (EC 2.7.4.3), encoded by 1157442.3.87_17.peg.
- AMP + GTP <=> ADP + GDP in the cytosol. Adentylate Kinase (GTP) (EC 2.7.4.10, 2.7.4.4), encoded by 1157442.3.87_17.peg.
- ATP => 3,5-cyclic AMP(1-) + Diphosphate in the cytosol. Adenylate Cyclase (EC 4.6.1.1), encoded by SI3_RS07985 or SI3_RS07985.
- ADPribose + Water => AMP + 2 proton + alpha-D-Ribose 5-phosphate in the cytosol. ADPribose Diphosphatase (EC 3.6.1.13), encoded by SI3_RS14370.
- Water + adenosine 3,5-bismonophosphate(4-) => AMP + hydrogenphosphate in the cytosol. 3, 5-Bisphosphate Nucleotidase (EC 3.1.3.7, 3.1.3.97), no gene assigned.
- ATP + Cytidine => ADP + CMP + proton in the cytosol. ATPcytidine 5-Phosphotransferase (EC 2.7.1.213, 2.7.1.48), encoded by SI3_RS04060.
- Cytidine + GTP => CMP + GDP + proton in the cytosol. cytidine kinase (GTP) (EC 2.7.1.213, 2.7.1.48), encoded by SI3_RS04060.
- ATP + CMP <=> ADP + CDP in the cytosol. Cytidylate Kinase (CMP) (EC 2.7.4.14, 2.7.4.25), encoded by SI3_RS11935.
- AMP + CTP <=> ADP + CDP in the cytosol. adenylate kinase (CTP), encoded by 1157442.3.87_17.peg.
- ATP + CDP <=> ADP + CTP in the cytosol. Nucleoside-Diphosphate Kinase (ATP:CDP) (EC 2.7.4.6), encoded by SI3_RS13940.
- CTP + Reduced thioredoxin => dCTP + Water + Oxidized thioredoxin in the cytosol. ribonucleoside-triphosphate reductase (CTP) (EC 1.17.4.2), encoded by SI3_RS06740.
- AMP + dCTP <=> ADP + dCDP in the cytosol. adenylate kinase (dCTP), encoded by 1157442.3.87_17.peg.
- ATP + dCMP <=> ADP + dCDP in the cytosol. Cytidylate Kinase (dCMP) (EC 2.7.4.13, 2.7.4.14, 2.7.4.25), encoded by SI3_RS11935.
- ATP + dCDP <=> ADP + dCTP in the cytosol. Nucleoside-Diphosphate Kinase (ATP:dCDP) (EC 2.7.4.6), encoded by SI3_RS13940.
- CDP + Reduced thioredoxin => dCDP + Water + Oxidized thioredoxin in the cytosol. Ribonucleoside-Diphosphate Reductase (CDP) (EC 1.17.4.1), encoded by SI3_RS08180 and SI3_RS08185 and SI3_RS13850.
- ATP + 2-deoxyadenosine => ADP + dAMP(2-) + proton in the cytosol. Deoxyadenosine Kinase (EC 2.7.1.145, 2.7.1.74, 2.7.1.76), encoded by (SI3_RS05250 or SI3_RS04255 or SI3_RS13980) and (SI3_RS13980 or SI3_RS04255 or SI3_RS05250).
- ATP + dAMP(2-) <=> ADP + dADP in the cytosol. ATP:AMP Phosphotransferase Ec:2.7.4.11, encoded by SI3_RS03635.
- AMP + dATP <=> ADP + dADP in the cytosol. adenylate kinase (dATP), encoded by 1157442.3.87_17.peg.
- dATP + GMP <=> dADP + GDP in the cytosol. guanylate kinase (GMPdATP) (EC 2.7.4.8), encoded by SI3_RS05875 or SI3_RS10440.
- ATP + dADP <=> ADP + dATP in the cytosol. Nucleoside-Diphosphate Kinase (ATP:dADP) (EC 2.7.4.6), encoded by SI3_RS13940.
- ATP + Deoxyuridine => ADP + dUMP + proton in the cytosol. Deoxyuridine Kinase (ATP:Deoxyuridine) (EC 2.7.1.145, 2.7.1.21), encoded by SI3_RS08615.
- dUMP + 5,10-Methylenetetrahydrofolate => 7,8-Dihydrofolate + dTMP in the cytosol. Thymidylate Synthase (EC 2.1.1.45), encoded by 1157442.3.1802_20.peg.
- ATP + dTMP => ADP + dTDP in the cytosol. DTMP Kinase (EC 2.7.4.12, 2.7.4.13, 2.7.4.9), encoded by SI3_RS06700.
- AMP + dTTP <=> ADP + dTDP in the cytosol. adenylate kinase (dTTP), encoded by 1157442.3.87_17.peg.
- ATP + dTDP <=> ADP + dTTP in the cytosol. Nucleoside-Diphosphate Kinase (ATP:dTDP) (EC 2.7.4.6), encoded by SI3_RS13940.
- Deoxyuridine + hydrogenphosphate <=> 2-Deoxy-D-ribose 1-phosphate + uracil in the cytosol. Deoxyuridine Phosphorylase (EC 2.4.2.1, 2.4.2.2, 2.4.2.3, 2.4.2.4), encoded by (SI3_RS03485 or SI3_RS03480) or SI3_RS03440.
- ATP + GDP <=> ADP + GTP in the cytosol. Nucleoside-Diphosphate Kinase (ATP:GDP) (EC 2.7.4.6), encoded by SI3_RS13940.
- ATP + UDP <=> ADP + UTP in the cytosol. Nucleoside-Diphosphate Kinase (ATP:UDP) (EC 2.7.4.6), encoded by 1157442.3.2217_16.peg.
- ATP + Ammonium + UTP => ADP + CTP + 2 proton + hydrogenphosphate in the cytosol. CTP Synthase (NH3) (EC 6.3.4.2), encoded by SI3_RS06580.
- Cytidine + UTP => CMP + proton + UDP in the cytosol. UTPcytidine 5-phosphotransferase (EC 2.7.1.48), encoded by SI3_RS04060.
- Reduced thioredoxin + UTP => dUTP + Water + Oxidized thioredoxin in the cytosol. ribonucleoside-triphosphate reductase (UTP) (EC 1.17.4.2), encoded by SI3_RS06740.
- AMP + dUTP <=> ADP + dUDP in the cytosol. adenylate kinase (dUTP), encoded by 1157442.3.87_17.peg.
- ATP + dUDP <=> ADP + dUTP in the cytosol. Nucleoside-Diphosphate Kinase (ATP:dUDP) (EC 2.7.4.6), encoded by SI3_RS13940.
- AMP + UTP <=> ADP + UDP in the cytosol. Uridine triphosphate:AMP phosphotransferase (EC 2.7.4.10), encoded by 1157442.3.87_17.peg.
- Adenosine + hydrogenphosphate <=> Adenine + alpha-D-Ribose 1-phosphate in the cytosol. Purine-Nucleoside Phosphorylase (Adenosine) (EC 2.4.2.1), encoded by SI3_RS03480 or SI3_RS03485.
- Adenine + Water + proton => Hypoxanthine + Ammonium in the cytosol. adenine deaminase (EC 3.5.4.2), encoded by SI3_RS07795.
- hydrogenphosphate + xanthosine <=> alpha-D-Ribose 1-phosphate + Xanthine in the cytosol. Purine-Nucleoside Phosphorylase (Xanthosine) (EC 2.4.2.-, 2.4.2.1), encoded by SI3_RS03485 or SI3_RS03480.
- ADP + Reduced thioredoxin => dADP + Water + Oxidized thioredoxin in the cytosol. Ribonucleoside-Diphosphate Reductase (ADP) (EC 1.17.4.1), encoded by SI3_RS08185 and SI3_RS13850 and SI3_RS08180.
- GDP + Reduced thioredoxin => dGDP + Water + Oxidized thioredoxin in the cytosol. Ribonucleoside-Diphosphate Reductase (GDP) (EC 1.17.4.1), encoded by SI3_RS08185 and SI3_RS13850 and SI3_RS08180.
- AMP + dGTP <=> ADP + dGDP in the cytosol. adenylate kinase (dGTP), encoded by 1157442.3.87_17.peg.
- ATP + dGMP <=> ADP + dGDP in the cytosol. Deoxyguanylate Kinase (dGMP:ATP) (EC 2.7.4.12, 2.7.4.13, 2.7.4.8), encoded by SI3_RS10440 or SI3_RS05875.
- ATP + dGDP <=> ADP + dGTP in the cytosol. Nucleoside-Diphosphate Kinase (ATP:dGDP) (EC 2.7.4.6), encoded by SI3_RS13940.
- dGTP + Water => Deoxyguanosine + triphosphate(5-) in the cytosol. Nucleoside triphosphate tripolyhydrolase (EC 3.1.5.1), encoded by SI3_RS13365.
- ATP + Deoxyguanosine => ADP + dGMP + proton in the cytosol. ATP:Deoxyguanosine 5-Phosphotransferase (EC 2.7.1.113), encoded by (SI3_RS05250 or SI3_RS04255 or SI3_RS13980) and (SI3_RS13980 or SI3_RS05250 or SI3_RS04255).
- AMP + triphosphate(5-) <=> ADP + Diphosphate in the cytosol. adenylate kinase (Inorganic triphosphate) (EC 2.7.4.3), encoded by SI3_RS03635.
- Reduced thioredoxin + UDP => dUDP + Water + Oxidized thioredoxin in the cytosol. Ribonucleoside-Diphosphate Reductase (UDP) (EC 1.17.4.1), encoded by SI3_RS13850 and SI3_RS08185 and SI3_RS08180.
- ATP + Reduced thioredoxin => dATP + Water + Oxidized thioredoxin in the cytosol. ribonucleoside-triphosphate reductase (ATP) (EC 1.17.4.2), encoded by SI3_RS06740.
- GTP + Reduced thioredoxin => dGTP + Water + Oxidized thioredoxin in the cytosol. ribonucleoside-triphosphate reductase (GTP) (EC 1.17.4.2), encoded by SI3_RS06740.
- ATP + Thymidine => ADP + dTMP + proton in the cytosol. Thymidine Kinase (ATP:Thymidine) (EC 2.7.1.145, 2.7.1.21), encoded by SI3_RS08615.
- ATP + UMP => ADP + UDP in the cytosol. uridylate kinase (UMP) (EC 2.7.4.22), encoded by 1157442.3.1266_15.peg.
- L-aspartate + GTP + IMP => N6-(1,2-Dicarboxyethyl)-AMP + GDP + 2 proton + hydrogenphosphate in the cytosol. Adenylosuccinate Synthase (EC 6.3.4.4), encoded by 1157442.3.30.peg.
- Cytidine + ITP(3-) => CMP + proton + IDP(3-) in the cytosol. ITPcytidine 5-phosphotransferase (EC 2.7.4.14), encoded by SI3_RS11935.
- ATP + IDP(3-) <=> ADP + ITP(3-) in the cytosol. Nucleoside-Diphosphate Kinase (ATP:IDP) (EC 2.7.4.6), encoded by SI3_RS13940.
- ATP + GMP <=> ADP + GDP in the cytosol. Guanylate Kinase (GMP:ATP) (EC 2.7.4.8), encoded by SI3_RS10440 or SI3_RS05875.
- GMP + 2 proton + Nicotinamide adenine dinucleotide phosphate - reduced => IMP + Nicotinamide adenine dinucleotide phosphate + Ammonium in the cytosol. GMP Reductase (EC 1.7.1.7), encoded by 1157442.3.1702.peg.
- Water + IMP + Nicotinamide adenine dinucleotide => proton + Nicotinamide adenine dinucleotide - reduced + Xanthosine 5-phosphate in the cytosol. IMP Dehydrogenase (EC 1.1.1.205), encoded by 1157442.3.43_19.peg.
- ATP + L-glutamine + Water + Xanthosine 5-phosphate => AMP + L-glutamate + GMP + 2 proton + Diphosphate in the cytosol. GMP Synthase (EC 6.3.5.2), encoded by 1157442.3.4_17.peg.